Fatty Acid Degradation in Clostridium botulinum A str Hall
Subsystem of EMBL GEMs Clostridium botulinum A str Hall, a genome-scale metabolic model of Clostridium botulinum A str Hall. It holds 3 reactions and 4 genes.
The model file names no subsystems; reactions are grouped by the subsystem or pathway that their identifiers have in BiGG, VMH, KEGG or MetaCyc, so a group may be only a fragment of its pathway.

- Crotonoyl-CoA + H+ + NADH => Butanoyl-CoA + NAD+ in the cytosol. Acyl-CoA dehydrogenase (butanoyl-CoA) (EC 1.3.99.2), encoded by YP_001387985.1 or YP_001388555.1 or YP_001388928.1.
- H+ + Trans-Hex-2-enoyl-CoA + NADH => Hexanoyl-CoA (n-C6:0CoA) + NAD+ in the cytosol. Acyl-CoA dehydrogenase (hexanoyl-CoA) (EC 1.3.1.44), encoded by YP_001388555.1 or YP_001388928.1.
- ATP + CoA + Tetradecanoate (n-C14:0) => AMP + Diphosphate + Tetradecanoyl-CoA (n-C14:0CoA) in the cytosol. Fatty acid  CoA ligase  tetradecanoate, encoded by YP_001389017.1.